1950477.0 (lanl/friendlyNets): Alanine, aspartate and glutamate metabolism
Organism: Bacteroidales bacterium UBA3289
16 reactions and 34 genes.
The model file names no subsystems; reactions are grouped by the subsystem or pathway that their identifiers have in BiGG, VMH, KEGG or MetaCyc, so a group may be only a fragment of its pathway.

reaction | equation | compartment | EC | gene rule | PMID
Carbon-dioxide:ammonia ligase (ADP-forming,carbamate-phosphorylating) | H2O + 2 ATP + CO2 + NH3 -> Carbamoylphosphate + 2 ADP + Phosphate + 3 H+ | cytosol | 6.3.4.16, 6.3.4.16- | MDA3824074.1 | -
L-Aspartic acid:oxygen oxidoreductase (deaminating) | O2 + H2O + L-Aspartate -> NH3 + H2O2 + Oxaloacetate | cytosol | 1.4.3.16, 1.4.3.2 | MDA3821630.1 | -
L-Aspartate:2-oxoglutarate aminotransferase | 2-Oxoglutarate + L-Aspartate <-> L-Glutamate + Oxaloacetate | cytosol | 2.6.1.1 | MDA3822696.1 or MDA3823045.1 | -
L-Alanine:2-oxoglutarate aminotransferase | 2-Oxoglutarate + L-Alanine <-> Pyruvate + L-Glutamate | cytosol | 2.6.1.2 | MDA3823383.1 or MDA3823790.1 | -
L-glutamine:D-fructose-6-phosphate isomerase (deaminating) | L-Glutamine + D-fructose-6-phosphate <-> L-Glutamate + D-Glucosamine phosphate | cytosol | 2.6.1.16 | MDA3821083.1 | -
L-Glutamate:ammonia ligase (ADP-forming) | ATP + NH3 + L-Glutamate -> ADP + Phosphate + L-Glutamine + H+ | cytosol | 6.3.1.2 | MDA3823740.1 or MDA3821444.1 or MDA3823960.1 | -
L-aspartate:L-glutamine amido-ligase (AMP-forming) | L-Glutamine + H2O + ATP + L-Aspartate -> L-Asparagine + PPi + AMP + L-Glutamate + 2 H+ | cytosol | 6.3.5.4 | MDA3823142.1 or MDA3824170.1 | -
L-Glutamate:NADP+ oxidoreductase (deaminating) | H2O + NADP + L-Glutamate <-> NADPH + NH3 + 2-Oxoglutarate + H+ | cytosol | 1.4.1.3, 1.4.1.4 | MDA3821097.1 or MDA3823919.1 or MDA3822996.1 or MDA3824168.1 or MDA3824169.1 or MDA3821030.1 or MDA3822205.1 or MDA3822997.1 or MDA3823411.1 | -
L-Glutamate:NADP+ oxidoreductase (transaminating) | NADP + 2 L-Glutamate <-> NADPH + 2-Oxoglutarate + L-Glutamine + H+ | cytosol | 1.4.1.13 | (MDA3822996.1 or MDA3824168.1) and (MDA3824169.1 or MDA3821030.1 or MDA3822205.1 or MDA3822997.1 or MDA3823411.1) | -
L-Glutamine amidohydrolase | H2O + L-Glutamine -> NH3 + L-Glutamate | cytosol | 3.5.1.2, 3.5.1.38, 6.3.5.4 | MDA3821817.1 or MDA3821499.1 or MDA3823708.1 or MDA3824177.1 or MDA3822025.1 or MDA3822547.1 | -
L-glutamine:D-fructose-6-phosphate isomerase (deaminating) | L-Glutamine + 6-O-phosphonato-beta-D-fructofuranose -> L-Glutamate + D-Glucosamine phosphate | cytosol | 2.6.1.16 | - | -
L-Asparagine amidohydrolase | H2O + L-Asparagine -> NH3 + L-Aspartate | cytosol | 3.5.1.1, 3.5.1.38 | MDA3821099.1 | -
L-Aspartate:ammonia ligase (AMP-forming) | ATP + NH3 + L-Aspartate -> PPi + AMP + 2 H+ + L-Asparagine | cytosol | 6.3.1.1, 6.3.5.4 | MDA3822341.1 or MDA3824229.1 or MDA3823131.1 | -
aspartate racemase | L-Aspartate <-> D-Aspartate | cytosol | 5.1.1.13 | MDA3821612.1 | -
L-Citrulline:L-aspartate ligase (AMP-forming) | ATP + L-Aspartate + Citrulline -> PPi + AMP + 2 H+ + L-Argininosuccinate | cytosol | 6.3.4.5 | MDA3822489.1 | -
2-(Nomega-L-arginino)succinate arginine-lyase (fumarate-forming) | L-Argininosuccinate <-> L-Arginine + Fumarate | cytosol | 4.3.2.1 | MDA3822492.1 | -